Unconfirmed_Organism:___SEED_model (rprops/Ramlibacter--CW): Glycine, serine and threonine metabolism
Organism: an organism or community that the file does not name
15 reactions and 16 genes.
The model file names no subsystems; reactions are grouped by the subsystem or pathway that their identifiers have in BiGG, VMH, KEGG or MetaCyc, so a group may be only a fragment of its pathway.

1. L-serine ammonia-lyase (rxn00165_c0), EC 4.2.1.13, 4.3.1.17, 4.3.1.19
   L-Serine -> NH3 + Pyruvate  (cytosol_0)
   Genes: Ga0182881_103828 and Ga0182881_103828

2. dihydrolipoylprotein:NAD+ oxidoreductase (rxn06493_c0), EC 1.8.1.4
   NAD + Dihydrolipolprotein <-> NADH + H+ + Lipoylprotein  (cytosol_0)
   Genes: Ga0182881_101370 or (unknown gene and Ga0182881_10487)

3. glycine lipoylprotein oxidoreductase decarboxylating and acceptor aminomethylating (rxn06377_c0), EC 1.4.4.2
   Glycine + H+ + Lipoylprotein -> CO2 + S-Aminomethyldihydrolipoylprotein  (cytosol_0)
   Genes: Ga0182881_10487

4. ATP:L-aspartate 4-phosphotransferase (rxn00337_c0), EC 2.7.2.4
   ATP + L-Aspartate <-> ADP + 4-Phospho-L-aspartate  (cytosol_0)
   Genes: Ga0182881_105422 or Ga0182881_107618

5. L-Aspartate-4-semialdehyde:NADP+ oxidoreductase (phosphorylating) (rxn01643_c0), EC 1.2.1.11
   NADPH + H+ + 4-Phospho-L-aspartate -> NADP + Phosphate + L-Aspartate4-semialdehyde  (cytosol_0)
   Genes: Ga0182881_1107106 or Ga0182881_1107106

6. L-Homoserine:NAD+ oxidoreductase (rxn01301_c0), EC 1.1.1.3
   NAD + L-Homoserine <-> NADH + H+ + L-Aspartate4-semialdehyde  (cytosol_0)
   Genes: (Ga0182881_111410 or Ga0182881_107618) or (Ga0182881_111410 or Ga0182881_107618)

7. L-Homoserine:NADP+ oxidoreductase (rxn01302_c0), EC 1.1.1.3
   NADP + L-Homoserine <-> NADPH + H+ + L-Aspartate4-semialdehyde  (cytosol_0)
   Genes: (Ga0182881_111410 or Ga0182881_107618) or (Ga0182881_111410 or Ga0182881_107618)

8. ATP:L-homoserine O-phosphotransferase (rxn01300_c0), EC 2.7.1.39
   ATP + L-Homoserine <-> ADP + H+ + O-Phospho-L-homoserine  (cytosol_0)
   Genes: Ga0182881_107619

9. O phospho L homoserine phosphate lyase adding waterL threonine forming (rxn01069_c0), EC 4.2.3.1, 4.2.99.2
   H2O + O-Phospho-L-homoserine -> Phosphate + L-Threonine  (cytosol_0)
   Genes: Ga0182881_107620

10. L threonine ammonia lyase 2 oxobutanoate forming (rxn00737_c0), EC 4.3.1.19
   L-Threonine -> NH3 + 2-Oxobutyrate  (cytosol_0)
   Genes: Ga0182881_107617

11. L serine hydro lyase adding hydrogen sulfide L cysteine forming (rxn05909_c0), EC 4.2.1.22
   L-Serine + H+ + H2S <-> H2O + L-Cysteine  (cytosol_0)
   Genes: Ga0182881_106638

12. 3-Phospho-D-glycerate:NAD+ 2-oxidoreductase (rxn01101_c0), EC 1.1.1.95
   NAD + 3-Phosphoglycerate <-> NADH + H+ + 3-Phosphonooxypyruvate  (cytosol_0)
   Genes: Ga0182881_111241

13. L cystathionine cysteine lyase deaminating 2 oxobutanoate forming (rxn00742_c0), EC 4.4.1.1
   H2O + Cystathionine -> NH3 + L-Cysteine + 2-Oxobutyrate  (cytosol_0)
   Genes: Ga0182881_11149

14. L serine hydro lyase adding 1 C indol 3 ylglycerol 3 phosphate L tryptophan and glyceraldehyde 3 phosphate forming (rxn01964_c0), EC 4.2.1.20
   L-Serine + Indoleglycerol phosphate -> H2O + L-Tryptophan + Glyceraldehyde3-phosphate  (cytosol_0)
   Genes: Ga0182881_104935 and Ga0182881_104936

15. Acetyl CoA glycine C acetyltransferase (rxn00274_c0), EC 2.3.1.29
   Acetyl-CoA + Glycine <-> CoA + L-2-Amino-acetoacetate  (cytosol_0)
   Genes: Ga0182881_10952

Genes: Ga0182881_103828, Ga0182881_101370, Ga0182881_10487, Ga0182881_105422, Ga0182881_107618, Ga0182881_111410, Ga0182881_1107106, Ga0182881_107617, Ga0182881_107619, Ga0182881_107620, Ga0182881_106638, Ga0182881_111241, Ga0182881_11149, Ga0182881_104935, Ga0182881_104936, Ga0182881_10952